Aminobenzoate degradation in Staphylococcus lugdunensis
Subsystem of 28035.9 (emmamglass/PATHGENN), a genome-scale metabolic model of Staphylococcus lugdunensis. It holds 4 reactions and 6 genes.
The model file names no subsystems; reactions are grouped by the subsystem or pathway that their identifiers have in BiGG, VMH, KEGG or MetaCyc, so a group may be only a fragment of its pathway.
The model names genes by KEGG entries, such as slg:SLGD_01498. These are probably homologs, not this organism's own genes.

1. Benzoyl phosphate phosphohydrolase, EC 3.6.1.7
   Benzoyl phosphate + H2O → Benzoate + Phosphate + H+  (cytosol)
   Genes: slg:SLGD_01498

2. vanillin:NAD oxidoreductase, EC 1.2.1.67
   Vanillin + H2O + NAD ⇌ Vanillate + NADH + 2 H+  (cytosol)
   Genes: pstg:E8M01_18255 or phr:C6569_00880

3. 4-Nitrophenylphosphatase, EC 3.1.3.1, 3.1.3.2, 3.1.3.41
   4-Nitrophenyl phosphate + H2O ⇌ PNP + Phosphate  (cytosol)
   Genes: slg:SLGD_01944

4. Acylamide aminohydrolase, EC 3.5.1.4
   Benzamide + H2O → NH3 + Benzoate  (cytosol)
   Genes: vei:Veis_0353 or lagg:B0E33_10030

Genes: slg:SLGD_01498, pstg:E8M01_18255, phr:C6569_00880, slg:SLGD_01944, vei:Veis_0353, lagg:B0E33_10030